One subsystem of KBase model GCF_001902315.1, a genome-scale metabolic model of Staphylococcus succinus: 23 reactions and 33 genes.
The model file names no subsystems; reactions are grouped by the subsystem or pathway that their identifiers have in BiGG, VMH, KEGG or MetaCyc, so a group may be only a fragment of its pathway.

reaction | equation | compartment | EC | gene rule | PMID
ATP:oxaloacetate carboxy-lyase (transphosphorylating;phosphoenolpyruvate-forming) | ATP + Oxaloacetate → ADP + CO2 + Phosphoenolpyruvate | cytosol | 4.1.1.49 | BK815_RS01445 | -
ATP:pyruvate 2-O-phosphotransferase | ATP + Pyruvate ⇌ ADP + Phosphoenolpyruvate + H+ | cytosol | 2.7.1.40 | BK815_RS01890 | -
2-phospho-D-glycerate hydro-lyase (phosphoenolpyruvate-forming) | 2-Phospho-D-glycerate ⇌ H2O + Phosphoenolpyruvate | cytosol | 4.2.1.11 | BK815_RS06410 | -
Salicin 6-phosphate glucohydrolase | H2O + Salicin-6P → beta-D-Glucose 6-phosphate + Saligenin | cytosol | 3.2.1.86 | BK815_RS11985 and BK815_RS09860 | -
beta-D-Glucose 6-phosphate ketol-isomerase | beta-D-Glucose 6-phosphate ⇌ D-fructose-6-phosphate | cytosol | 5.3.1.9 | BK815_RS05895 | -
ATP:beta-D-glucose 6-phosphotransferase | ATP + beta-D-Glucose ⇌ ADP + H+ + beta-D-Glucose 6-phosphate | cytosol | 2.7.1.1, 2.7.1.2 | BK815_RS02625 | -
alpha-D-Glucose 6-phosphate ketol-isomerase | D-glucose-6-phosphate ⇌ beta-D-Glucose 6-phosphate | cytosol | 5.1.3.15, 5.3.1.9 | BK815_RS05895 | -
(S)-Lactate:NAD+ oxidoreductase | NAD + L-Lactate ⇌ NADH + Pyruvate + H+ | cytosol | 1.1.1.27 | BK815_RS10890 and BK815_RS01555 | -
pyruvate:thiamin diphosphate acetaldehydetransferase (decarboxylating) | Pyruvate + TPP + H+ → CO2 + 2-Hydroxyethyl-ThPP | cytosol | 1.2.4.1, 2.2.1.6, 4.1.1.1 | BK815_RS10525 or (BK815_RS00515 and BK815_RS00510) or (BK815_RS05320 and BK815_RS05315) | -
2-(alpha-Hydroxyethyl)thiamine diphosphate:lipoamide | Lipoamide + 2-Hydroxyethyl-ThPP ⇌ TPP + S-Acetyldihydrolipoamide | cytosol | 1.2.4.1 | BK815_RS05320 and BK815_RS05315 | -
rxn00544 | TPP + Acetaldehyde ⇌ 2-Hydroxyethyl-ThPP | cytosol | 4.1.1.1 | BK815_RS10525 | -
acetyl-CoA:enzyme N6-(dihydrolipoyl)lysine S-acetyltransferase | Acetyl-CoA + Dihydrolipoamide ⇌ CoA + S-Acetyldihydrolipoamide | cytosol | 2.3.1.12 | BK815_RS05310 | -
Arbutin 6-phosphate glucohydrolase | H2O + Arbutin-6P → Quinol + beta-D-Glucose 6-phosphate | cytosol | 3.2.1.86 | BK815_RS11985 and BK815_RS09860 | -
2-Phospho-D-glycerate 2,3-phosphomutase | 2-Phospho-D-glycerate ⇌ 3-Phosphoglycerate | cytosol | 5.4.2.1, 5.4.2.11, 5.4.2.12 | (BK815_RS08340 and BK815_RS11935) or BK815_RS06415 | -
ATP:3-phospho-D-glycerate 1-phosphotransferase | ATP + 3-Phosphoglycerate ⇌ ADP + 1,3-Bisphospho-D-glycerate | cytosol | 2.7.2.3 | BK815_RS06425 | -
D-Glyceraldehyde-3-phosphate:NAD+ oxidoreductase(phosphorylating) | NAD + Phosphate + Glyceraldehyde3-phosphate ⇌ NADH + H+ + 1,3-Bisphospho-D-glycerate | cytosol | 1.2.1.12, 1.2.1.59 | BK815_RS06430 | -
3-Phospho-D-glyceroyl phosphate phosphohydrolase | H2O + 1,3-Bisphospho-D-glycerate → Phosphate + H+ + 3-Phosphoglycerate | cytosol | 3.6.1.7 | BK815_RS03610 | -
D-Glyceraldehyde-3-phosphate:NADP+ oxidoreductase(phosphorylating) | NADPH + H+ + 1,3-Bisphospho-D-glycerate → NADP + Phosphate + Glyceraldehyde3-phosphate | cytosol | 1.2.1.13, 1.2.1.59 | BK815_RS01935 | -
D-glyceraldehyde-3-phosphate aldose-ketose-isomerase | Glyceraldehyde3-phosphate ⇌ Glycerone-phosphate | cytosol | 5.3.1.1 | BK815_RS08965 or BK815_RS06420 | -
Ethanol:NAD+ oxidoreductase | NAD + Ethanol ⇌ NADH + H+ + Acetaldehyde | cytosol | 1.1.1.1, 1.1.1.71 | BK815_RS10005 and BK815_RS09845 and BK815_RS11065 | -
Acetaldehyde:NAD+ oxidoreductase | H2O + NAD + Acetaldehyde → NADH + Acetate + 2 H+ | cytosol | 1.2.1.3, 1.2.1.5 | BK815_RS10385 and BK815_RS00735 and BK815_RS10445 and BK815_RS00190 | -
Acetate:CoA ligase (AMP-forming) | ATP + CoA + Acetate ⇌ PPi + AMP + Acetyl-CoA + H+ | cytosol | 6.2.1.1 | BK815_RS01700 | -
D-glucose 1-epimerase | D-Glucose ⇌ beta-D-Glucose | cytosol | 5.1.3.3 | BK815_RS12305 | -

Subsystem: Glycolysis / Gluconeogenesis